Glycolysis / Gluconeogenesis in Escherichia coli (genome 562.28729)
Subsystem of BiGGr 562_28729, a genome-scale metabolic model of Escherichia coli (genome 562.28729). It holds 18 reactions and 32 genes.
The model file names no subsystems; reactions are grouped by the subsystem or pathway that their identifiers have in BiGG, VMH, KEGG or MetaCyc, so a group may be only a fragment of its pathway.

- D-glucopyranose 1-phosphate(2-) + H2O => D-glucopyranose + phosphate in the cytosol. Glucose-1-phosphatase (EC 3.1.3.10), encoded by BAIKNLFN_04614 or BAIKNLFN_00708 or BAIKNLFN_00514.
- ATP(4-) + D-glucopyranose => ADP(3-) + D-glucopyranose 6-phosphate(2-) + hydron in the cytosol. hexokinase (D-glucose:ATP) (EC 2.7.1.1, 2.7.1.2), encoded by BAIKNLFN_04722.
- ADP(3-) + hydron + phosphonatoenolpyruvate => ATP(4-) + pyruvate in the cytosol. pyruvate kinase (EC 2.7.1.40), encoded by BAIKNLFN_04020 or BAIKNLFN_03721.
- ATP(4-) + D-glucopyranose 1-phosphate(2-) + hydron => ADP alpha-D-glucoside(2-) + diphosphate(3-) in the cytosol. glucose-1-phosphate adenylyltransferase (EC 2.7.7.27), encoded by BAIKNLFN_00213.
- ATP(4-) + H2O + pyruvate => adenosine 5'-monophosphate(2-) + 2 hydron + phosphonatoenolpyruvate + phosphate in the cytosol. phosphoenolpyruvate synthase (EC 2.7.9.2), encoded by BAIKNLFN_03749.
- glyceraldehyde 3-phosphate(2-) + NAD(1-) + phosphate <=> 3-phosphonato-D-glyceroyl phosphate(4-) + hydron + NADH(2-) in the cytosol. glyceraldehyde-3-phosphate dehydrogenase (EC 1.2.1.12, 1.2.1.59), encoded by BAIKNLFN_03818 or BAIKNLFN_03504.
- 3-phosphonato-D-glycerate(3-) + ATP(4-) <=> 3-phosphonato-D-glyceroyl phosphate(4-) + ADP(3-) in the cytosol. phosphoglycerate kinase (EC 2.7.2.3), encoded by BAIKNLFN_05322.
- 2-phosphonato-D-glycerate(3-) <=> H2O + phosphonatoenolpyruvate in the cytosol. enolase (EC 4.2.1.11), encoded by BAIKNLFN_05150.
- ATP(4-) + beta-D-fructofuranose 6-phosphate(2-) => ADP(3-) + beta-D-fructofuranose 1,6-bisphosphate(4-) + hydron in the cytosol. phosphofructokinase (EC 2.7.1.11), encoded by BAIKNLFN_00790 or BAIKNLFN_03769.
- beta-D-fructofuranose 1,6-bisphosphate(4-) + H2O => beta-D-fructofuranose 6-phosphate(2-) + phosphate in the cytosol. fructose-bisphosphatase (EC 3.1.3.11), encoded by BAIKNLFN_01252 or BAIKNLFN_00799 or BAIKNLFN_05331 or BAIKNLFN_00514.
- D-glucopyranose 6-phosphate(2-) <=> beta-D-fructofuranose 6-phosphate(2-) in the cytosol. glucose-6-phosphate isomerase (EC 5.3.1.9), encoded by BAIKNLFN_00917.
- beta-D-fructofuranose 6-phosphate(2-) <=> dihydroxyacetone + glyceraldehyde 3-phosphate(2-) in the cytosol. fructose 6-phosphate aldolase (EC 4.1.2), encoded by BAIKNLFN_02428 or BAIKNLFN_00825.
- beta-D-fructofuranose 1,6-bisphosphate(4-) <=> glycerone phosphate(2-) + glyceraldehyde 3-phosphate(2-) in the cytosol. fructose-bisphosphate aldolase (EC 4.1.2.13), encoded by BAIKNLFN_05321 or BAIKNLFN_04340.
- glycerone phosphate(2-) <=> glyceraldehyde 3-phosphate(2-) in the cytosol. triose-phosphate isomerase (EC 5.3.1.1), encoded by BAIKNLFN_00793.
- coenzyme A(4-) + NAD(1-) + pyruvate => acetyl-CoA(4-) + CO2 + NADH(2-) in the cytosol. pyruvate dehydrogenase (EC 1.2.1, 1.2.1.51, 1.2.4.1), encoded by BAIKNLFN_01573 and BAIKNLFN_01574 and BAIKNLFN_01572.
- D-glucopyranose 6-phosphate(2-) + H2O => D-glucopyranose + phosphate in the cytosol. glucose-6-phosphate phosphatase (EC 3.1.3.58, 3.1.3.9), encoded by BAIKNLFN_02425 or BAIKNLFN_00649 or BAIKNLFN_04614.
- D-glucopyranose 1-phosphate(2-) + H2O => D-glucopyranose + phosphate in the periplasm. Glucose-1-phosphatase (EC 3.1.3.10), encoded by BAIKNLFN_02681 or BAIKNLFN_01873.
- 2-phosphonato-D-glycerate(3-) <=> 3-phosphonato-D-glycerate(3-) in the cytosol. phosphoglycerate mutase (EC 5.4.2.1, 5.4.2.11, 5.4.2.12), encoded by BAIKNLFN_02283 or BAIKNLFN_00414.

Genes: BAIKNLFN_01252, BAIKNLFN_00799, BAIKNLFN_05331, BAIKNLFN_00514, BAIKNLFN_00213, BAIKNLFN_04020, BAIKNLFN_03721, BAIKNLFN_04614, BAIKNLFN_00708, BAIKNLFN_05150, BAIKNLFN_05321, BAIKNLFN_04340, BAIKNLFN_03749, BAIKNLFN_00917, BAIKNLFN_05322, BAIKNLFN_02428, BAIKNLFN_00825, BAIKNLFN_03818, BAIKNLFN_03504, BAIKNLFN_04722, BAIKNLFN_01573, BAIKNLFN_01574, BAIKNLFN_01572, BAIKNLFN_02425, BAIKNLFN_00649, BAIKNLFN_02681, BAIKNLFN_01873, BAIKNLFN_00790, BAIKNLFN_03769, BAIKNLFN_02283, BAIKNLFN_00414, BAIKNLFN_00793